Transport, Outer Membrane in an organism or community that the file does not name
Subsystem of P1_F2 (Mvgnu/glyclact), a genome-scale metabolic model of an organism or community that the file does not name. It holds 87 reactions and 34 genes.
The model file names no subsystems; reactions are grouped by the subsystem or pathway that their identifiers have in BiGG, VMH, KEGG or MetaCyc, so a group may be only a fragment of its pathway.

reaction | equation | compartment | EC | gene rule | PMID
14GLUCANtexi: 1,4-alpha-D-glucan transport via diffusion (extracellular to periplasm) irreversible | 1,4-alpha-D-glucan [extracellular space] => 1,4-alpha-D-glucan [periplasm] | several | 2.4.1.161 | HKFHAEKI_04155 | -
25DKGLCNtex: 2 5 diketo D gluconate transport via diffusion  extracellular to periplasm | 2,5-diketo-D-gluconate [extracellular space] <=> 2,5-diketo-D-gluconate [periplasm] | several | - | - | -
2DHGLCNtex: Ketogluconate transport via diffusion  extracellular to periplasm | 2-Dehydro-D-gluconate [extracellular space] <=> 2-Dehydro-D-gluconate [periplasm] | several | - | - | -
2OBUTtex: 2-oxobutanoate transport via diffusion (extracellular to periplasm) | 2-Oxobutanoate [extracellular space] <=> 2-Oxobutanoate [periplasm] | several | - | HKFHAEKI_02723 or HKFHAEKI_04669 | -
3MBtex: 3-methylbutanoic acid transport via diffusion (extracellular to periplasm) | 3-Methylbutanoic acid [extracellular space] <=> 3-Methylbutanoic acid [periplasm] | several | - | HKFHAEKI_02723 or HKFHAEKI_04669 | -
3_4DHBZt2: Protocatechuate outher membrane transport | 3,4-Dihydroxybenzoate [extracellular space] <=> 3,4-Dihydroxybenzoate [periplasm] | several | - | - | -
4ABZGLUtex: P-aminobenzoyl glutamate transport via diffusion (extracellular to periplasm) | 4-aminobenzoyl-glutamate [extracellular space] <=> 4-aminobenzoyl-glutamate [periplasm] | several | - | HKFHAEKI_00116 or HKFHAEKI_02449 or HKFHAEKI_02954 | -
4HBALDtex: 4-hydroxybenzaldehyde transport via diffusion (extracellular to periplasm) | 4-Hydroxybenzaldehyde [extracellular space] <=> 4-Hydroxybenzaldehyde [periplasm] | several | - | HKFHAEKI_02723 or HKFHAEKI_04669 | -
4HBZtex: 4-Hydroxybenzoate transport (extracellular) | 4-Hydroxybenzoate [extracellular space] <=> 4-Hydroxybenzoate [periplasm] | several | - | HKFHAEKI_02723 or HKFHAEKI_04669 | -
ACNAMtex: N-acetylneuraminate transport via diffusion (extracellular to periplasm) | N-Acetylneuraminate [extracellular space] <=> N-Acetylneuraminate [periplasm] | several | - | HKFHAEKI_00116 or HKFHAEKI_01094 or HKFHAEKI_02622 | -
ADNtex: Adenosine transport via diffusion (extracellular to periplasm) | Adenosine [extracellular space] <=> Adenosine [periplasm] | several | - | HKFHAEKI_02525 | -
AGtex: Copper  Ag  transport via diffusion  extracellular to periplasm | Silver [extracellular space] <=> Silver [periplasm] | several | - | - | -
AI2tex: Ai2 transport, outer membrane | (2R,4S)-2-methyl-2,3,3,4-tetrahydroxytetrahydrofuran [extracellular space] <=> (2R,4S)-2-methyl-2,3,3,4-tetrahydroxytetrahydrofuran [periplasm] | several | - | HKFHAEKI_00116 or HKFHAEKI_02449 or HKFHAEKI_02954 | -
ALAHIStex: L Alaninylhistidine transport via diffusion  extracellular to periplasm | L alaninylhistidine [extracellular space] <=> L alaninylhistidine [periplasm] | several | - | - | -
ALALEUtex: L Alaninylleucine transport via diffusion  extracellular to periplasm | L alaninylleucine [extracellular space] <=> L alaninylleucine [periplasm] | several | - | - | -
ALATHRtex: L Alaninylthreonine transport via diffusion  extracellular to periplasm | L alaninylthreonine [extracellular space] <=> L alaninylthreonine [periplasm] | several | - | - | -
ALATRPtex: L Alaninyltryptophan transport via diffusion  extracellular to periplasm | L alaninyltryptophan [extracellular space] <=> L alaninyltryptophan [periplasm] | several | - | - | -
APCtex: Ampicilin transport  extracellular | Ampicillin [extracellular space] <=> Ampicillin [periplasm] | several | - | - | -
ASO4tex: Arsenate transporter (extracellular to periplasm) | Arsenate [extracellular space] <=> Arsenate [periplasm] | several | - | HKFHAEKI_02723 or HKFHAEKI_04669 | -
BTOHtex: Butanol transport via diffusion (extracellular to periplasm) | Butanol [extracellular space] <=> Butanol [periplasm] | several | - | HKFHAEKI_02723 or HKFHAEKI_04669 | -
BZALCtex: Benzyl alcohol transport via diffusion (extraorganism to periplasm) | Benzyl alcohol [periplasm] <=> Benzyl alcohol [extracellular space] | several | - | HKFHAEKI_02723 or HKFHAEKI_04669 | -
BZALtex: Benzaldehyde transport via diffusion (Extra-organism to periplasm) | Benzaldehyde [periplasm] <=> Benzaldehyde [extracellular space] | several | - | HKFHAEKI_02723 or HKFHAEKI_04669 | -
BZtex: Benzoate transport via diffusion (extracellular to periplasm) | Benzoate [extracellular space] <=> Benzoate [periplasm] | several | - | HKFHAEKI_02723 or HKFHAEKI_04669 | -
CHOLS_ex: CHOLS LPAREN ex RPAREN | Choline sulfate [extracellular space] <=> Choline sulfate [periplasm] | several | - | - | -
CMtpp: Chloramphenicol transport via TolC system | Chloramphenicol [periplasm] + H+ [periplasm] => Chloramphenicol [extracellular space] + H+ [cytosol] | several | - | (HKFHAEKI_01998 and HKFHAEKI_02589 and HKFHAEKI_02590) or (HKFHAEKI_01998 and HKFHAEKI_02590 and HKFHAEKI_03878) or (HKFHAEKI_02851 and HKFHAEKI_02852 and HKFHAEKI_02853) or (HKFHAEKI_03987 and HKFHAEKI_03988 and HKFHAEKI_03989) | -
CREATtex: Creatine transport via diffusion  extracellular to periplasm | Creatine cytosol [extracellular space] <=> Creatine cytosol [periplasm] | several | - | - | -
CRO4tex: Cromate transport via diffusion (extracellular to periplasm) | Chromate [extracellular space] <=> Chromate [periplasm] | several | - | HKFHAEKI_02723 or HKFHAEKI_04669 | -
CU2tonex: Cupper transport via ton system  extracellular | Copper [extracellular space] + H+ [periplasm] => Copper [periplasm] + H+ [cytosol] | several | - | HKFHAEKI_04832 and HKFHAEKI_04833 | -
DADNtex: Deoxyadenosine transport via diffusion (extracellular to periplasm) | Deoxyadenosine [extracellular space] <=> Deoxyadenosine [periplasm] | several | - | HKFHAEKI_02525 | -
DCYTtex: Deoxycytidine transport via diffusion (extracellular to periplasm) | Deoxycytidine [extracellular space] <=> Deoxycytidine [periplasm] | several | - | HKFHAEKI_02525 | -
DDCAtexi: Fatty acid (dodecanoate) transport via facilitated irreversible diffusion (extracellular to periplasm) | Dodecanoate (n-C12:0) [extracellular space] => Dodecanoate (n-C12:0) [periplasm] | several | - | HKFHAEKI_00018 | -
DLYStex: D lysine transport via diffusion  extracellular to periplasm | D-Lysine [extracellular space] <=> D-Lysine [periplasm] | several | - | HKFHAEKI_01898 | -
DORNtex: D ornithine transport via diffusion  extracellular to periplasm | D-Ornithine [extracellular space] <=> D-Ornithine [periplasm] | several | - | - | -
DOXRBCNtpp: Doxorubicin transport via TolC system | Doxorubicin [periplasm] + H+ [periplasm] => Doxorubicin [extracellular space] + H+ [cytosol] | several | - | (HKFHAEKI_01998 and HKFHAEKI_02589 and HKFHAEKI_02590) or (HKFHAEKI_01998 and HKFHAEKI_02590 and HKFHAEKI_03878) | -
DURItex: Deoxyuridine transport via diffusion (extracellular to periplasm) | Deoxyuridine [extracellular space] <=> Deoxyuridine [periplasm] | several | - | HKFHAEKI_02525 | -
FADtex: FAD transport, outer membrane | FAD [periplasm] <=> FAD [extracellular space] | several | - | HKFHAEKI_00116 or HKFHAEKI_02449 or HKFHAEKI_02954 | -
FE3DCITtonex: Ferric-dicitrate transport via ton system (extracellular) | Fe(III)dicitrate [extracellular space] + H+ [periplasm] => Fe(III)dicitrate [periplasm] + H+ [cytosol] | several | - | (HKFHAEKI_01966 and HKFHAEKI_01967) or (HKFHAEKI_01966 and HKFHAEKI_01967 and HKFHAEKI_03383) or (HKFHAEKI_02979 and HKFHAEKI_04832 and HKFHAEKI_04833) or (HKFHAEKI_04389 and HKFHAEKI_04832 and HKFHAEKI_04833) | -
FE3DHBZStonex: Ferric 2,3-dihydroxybenzoylserine transport via ton system (extracellular) | Ferric 2,3-dihydroxybenzoylserine [extracellular space] + H+ [periplasm] => Ferric 2,3-dihydroxybenzoylserine [periplasm] + H+ [cytosol] | several | - | (HKFHAEKI_01966 and HKFHAEKI_01967) or (HKFHAEKI_04832 and HKFHAEKI_04833) or (HKFHAEKI_00161 and HKFHAEKI_01966 and HKFHAEKI_01967) or (HKFHAEKI_01966 and HKFHAEKI_01967 and HKFHAEKI_03383) or (HKFHAEKI_00161 and HKFHAEKI_01966 and HKFHAEKI_01967 and HKFHAEKI_03383) | -
FEENTERtonex: Fe-enterobactin transport via ton system (extracellular) | Fe-enterobactin [extracellular space] + H+ [periplasm] => Fe-enterobactin [periplasm] + H+ [cytosol] | several | - | (HKFHAEKI_04832 and HKFHAEKI_04833) or (HKFHAEKI_01966 and HKFHAEKI_01967 and HKFHAEKI_03626) or (HKFHAEKI_01966 and HKFHAEKI_01967 and HKFHAEKI_03383 and HKFHAEKI_03626) | -
FEOXAMtonex: Ferroxamine transport via ton system (extracellular) | Generic ferrioxamine-Fe-III [extracellular space] + H+ [periplasm] => Generic ferrioxamine-Fe-III [periplasm] + H+ [cytosol] | several | - | (HKFHAEKI_04832 and HKFHAEKI_04833) or (HKFHAEKI_00688 and HKFHAEKI_01966 and HKFHAEKI_01967) or (HKFHAEKI_00688 and HKFHAEKI_04832 and HKFHAEKI_04833) or (HKFHAEKI_01395 and HKFHAEKI_01966 and HKFHAEKI_01967) or (HKFHAEKI_01966 and HKFHAEKI_01967 and HKFHAEKI_01992) or (HKFHAEKI_00688 and HKFHAEKI_01966 and HKFHAEKI_01967 and HKFHAEKI_03383) or (HKFHAEKI_01966 and HKFHAEKI_01967 and HKFHAEKI_01992 and HKFHAEKI_03383) | -
FMNtex: FMN transport, outer membrane | FMN C17H19N4O9P [periplasm] <=> FMN C17H19N4O9P [extracellular space] | several | - | HKFHAEKI_00116 or HKFHAEKI_02449 or HKFHAEKI_02954 | -
FUSAtpp: Fusidic acid transport via TolC system | Fusidic acid [periplasm] + H+ [periplasm] => Fusidic acid [extracellular space] + H+ [cytosol] | several | - | (HKFHAEKI_01998 and HKFHAEKI_02589 and HKFHAEKI_02590) or (HKFHAEKI_01998 and HKFHAEKI_02590 and HKFHAEKI_03878) | -
GLYGLNtex: L Glycinylglutamine transport via diffusion  extracellular to periplasm | L glycinylglutamine [extracellular space] <=> L glycinylglutamine [periplasm] | several | - | - | -
GLYGLUtex: L Histidinylglycine transport via diffusion  extracellular to periplasm | L glycinylglutamate [extracellular space] <=> L glycinylglutamate [periplasm] | several | - | - | -
GLYGLYtex: L Glycinylglycine transport via diffusion  extracellular to periplasm | Glycylglycine [extracellular space] <=> Glycylglycine [periplasm] | several | - | - | -
GLYMETtex: L Glycinylmethionine transport via diffusion  extracellular to periplasm | L Glycinylmethionine [extracellular space] <=> L Glycinylmethionine [periplasm] | several | - | - | -
GLYPHEtex: L GlyPhe transport via diffusion  extracellular to periplasm | Glycylphenylalanine [extracellular space] <=> Glycylphenylalanine [periplasm] | several | - | - | -
GLYSERtex: L Glycinylserine transport via diffusion  extracellular to periplasm | L glycinylserine [extracellular space] <=> L glycinylserine [periplasm] | several | - | - | -
GUAtex: Guanine transport via diffusion (extracellular to periplasm) | Guanine [extracellular space] <=> Guanine [periplasm] | several | - | HKFHAEKI_02525 or HKFHAEKI_02723 or HKFHAEKI_04669 | -
HCO3tex: Bicarbonate transport via diffusion (extracellular to periplasm) | Bicarbonate [extracellular space] <=> Bicarbonate [periplasm] | several | - | - | -
HDCAtexi: Hexadecanoate transport via facilitated irreversible diffusion (extracellular to periplasm) | Hexadecanoate (n-C16:0) [extracellular space] => Hexadecanoate (n-C16:0) [periplasm] | several | - | HKFHAEKI_00018 | -
HDCEAtexi: Hexadecenoate transport via facilitated irreversible diffusion (extracellular to periplasm) | Hexadecenoate (n-C16:1) [extracellular space] => Hexadecenoate (n-C16:1) [periplasm] | several | - | HKFHAEKI_00018 | -
HISGLYtex: L Histidinylglycine transport via diffusion  extracellular to periplasm | L histidinylglycine [extracellular space] <=> L histidinylglycine [periplasm] | several | - | - | -
HISHIStex: L Histidinylhistidine transport via diffusion  extracellular to periplasm | L histidinylhistidine [extracellular space] <=> L histidinylhistidine [periplasm] | several | - | - | -
HPAtex: 4-hydroxyphenylacetate transport via diffusion (extracellular to periplasm) | 4-Hydroxyphenylacetate [extracellular space] <=> 4-Hydroxyphenylacetate [periplasm] | several | - | HKFHAEKI_00116 or HKFHAEKI_02449 or HKFHAEKI_02954 | -
IBTtex: Isobutyrate transport via diffusion (extracellular to periplasm) | Isobutyrate [extracellular space] <=> Isobutyrate [periplasm] | several | - | HKFHAEKI_02723 or HKFHAEKI_04669 | -
IND3ACtex: Indole 3 acetate transport  exterior | Indole 3 acetate [periplasm] <=> Indole 3 acetate [extracellular space] | several | - | - | -
INStex: Inosine transport via diffusion (extracellular to periplasm) | Inosine [extracellular space] <=> Inosine [periplasm] | several | - | HKFHAEKI_02525 | -
LCYSTtex: L-cysteate transport via ABC system  (extracellular to periplasm) | L-Cysteate [extracellular space] <=> L-Cysteate [periplasm] | several | - | HKFHAEKI_02723 or HKFHAEKI_04669 | -
LEULEUtex: Leucylleucine transport via diffusion  extracellular to periplasm | Leucylleucine [extracellular space] <=> Leucylleucine [periplasm] | several | - | - | -
MALTHXtexi: Maltohexaose transport via diffusion (extracellular to periplasm) irreversible | Maltohexaose [extracellular space] => Maltohexaose [periplasm] | several | - | HKFHAEKI_04155 | -
MALTPTtexi: MaltopentaoseMaltotriose transport via diffusion (extracellular to periplasm) irreversible | Maltopentaose [extracellular space] => Maltopentaose [periplasm] | several | - | HKFHAEKI_04155 | -
MALTTRtexi: Maltotriose transport via diffusion (extracellular to periplasm) irreversible | Maltotriose [extracellular space] => Maltotriose [periplasm] | several | - | HKFHAEKI_04155 | -
MALTTTRtexi: MaltotetraoseMaltotriose transport via diffusion (extracellular to periplasm) irreversible | Maltotetraose [extracellular space] => Maltotetraose [periplasm] | several | - | HKFHAEKI_04155 | -
MALTtexi: MaltoseMaltotriose transport via diffusion (extracellular to periplasm) irreversible | Maltose [extracellular space] => Maltose [periplasm] | several | - | HKFHAEKI_04155 | -
METGLCURtex: 1-O-methyl-Beta-D-glucuronate via diffusion (extracellular) | 1-O-methyl-Beta-D-glucuronate [extracellular space] <=> 1-O-methyl-Beta-D-glucuronate [periplasm] | several | - | HKFHAEKI_00116 or HKFHAEKI_02449 or HKFHAEKI_02954 | -
M_Xylt1: M xylene  outer membrane porin transport | M-Xylene [extracellular space] <=> M-Xylene [periplasm] | several | - | - | -
N2tex: Nitrogen exchange, diffusion (extra-organism to periplasm) | Nitrogen [extracellular space] <=> Nitrogen [periplasm] | several | - | HKFHAEKI_02723 or HKFHAEKI_04669 | -
OCDCAtexi: Octadecanoate transport via facilitated irreversible diffusion (extracellular to periplasm) | Octadecanoate (n-C18:0) [extracellular space] => Octadecanoate (n-C18:0) [periplasm] | several | - | HKFHAEKI_00018 | -
OCDCEAtexi: Octadecenoate (n-C18:1) transport via facilitated irreversible diffusion (extracellular to periplasm) | Octadecenoate (n-C18:1) [extracellular space] => Octadecenoate (n-C18:1) [periplasm] | several | - | HKFHAEKI_00018 | -
OXFOtex: Oxalate:Formate antiporter (extracellular to periplasm) | Oxalate [extracellular space] <=> Oxalate [periplasm] | several | - | HKFHAEKI_02723 or HKFHAEKI_04669 | -
PHEMEtonex: Heme ton dependend transport system  extracellular to periplasm | H+ [periplasm] + Protoheme [extracellular space] => H+ [cytosol] + Protoheme [periplasm] | several | - | HKFHAEKI_02222 and HKFHAEKI_04832 and HKFHAEKI_04833 | -
PTAtex: Pentanoate transport via diffusion (extracellular to periplasm) | Pentanoate [extracellular space] <=> Pentanoate [periplasm] | several | - | HKFHAEKI_02723 or HKFHAEKI_04669 | -
P_Xylt1: P xylene  outer membrane porin transport | P-methyltoluene [extracellular space] <=> P-methyltoluene [periplasm] | several | - | - | -
RHA121d6tex: R 3 Hydroxy acid transport diffusion C121d6  extracellular to periplasm | 3 Hydroxydodecanoic 6 en acid [periplasm] <=> 3 Hydroxydodecanoic 6 en acid [extracellular space] | several | - | - | -
SALCHS4FEtonex: Salmochelin S4 Fe III transport via ton system extracellular | H+ [periplasm] + Salmochelin-S4-Fe-III [extracellular space] => H+ [cytosol] + Salmochelin-S4-Fe-III [periplasm] | several | - | (HKFHAEKI_01966 and HKFHAEKI_01967) or (HKFHAEKI_01966 and HKFHAEKI_01967 and HKFHAEKI_03383) or (HKFHAEKI_00161 and HKFHAEKI_01966 and HKFHAEKI_01967 and HKFHAEKI_03383) or (HKFHAEKI_01966 and HKFHAEKI_01967 and HKFHAEKI_03383 and HKFHAEKI_03626) | -
SHEMEtonex: Siroheme ton dependend transport system  extracellular to periplasm | H+ [periplasm] + Siroheme [extracellular space] => H+ [cytosol] + Siroheme [periplasm] | several | - | HKFHAEKI_02222 and HKFHAEKI_04832 and HKFHAEKI_04833 | -
TNTtex: Trinitrotoluene transport via diffusion  extracellular to periplasm  irreversible | 2 4 6 Trinitrotoluene [extracellular space] => 2 4 6 Trinitrotoluene [periplasm] | several | - | - | -
TOLtex: Toluene  outer membrane porin transport | Toluene [extracellular space] <=> Toluene [periplasm] | several | - | HKFHAEKI_02723 or HKFHAEKI_04669 | -
TTDCAtexi: Tetradecanoate transport via facilitated irreversible diffusion (extracellular to periplasm) | Tetradecanoate (n-C14:0) [extracellular space] => Tetradecanoate (n-C14:0) [periplasm] | several | - | HKFHAEKI_00018 | -
TTDCEAtexi: Tetradecenoate transport via facilitated irreversible diffusion (extracellular to periplasm) | Tetradecenoate (n-C14:1) [extracellular space] => Tetradecenoate (n-C14:1) [periplasm] | several | - | HKFHAEKI_00018 | -
TTRCYCtpp: Tetracycline transport via TolC system | H+ [periplasm] + Tetracycline [periplasm] => H+ [cytosol] + Tetracycline [extracellular space] | several | - | (HKFHAEKI_01998 and HKFHAEKI_02589 and HKFHAEKI_02590) or (HKFHAEKI_01998 and HKFHAEKI_02590 and HKFHAEKI_03878) or (HKFHAEKI_02851 and HKFHAEKI_02852 and HKFHAEKI_02853) or (HKFHAEKI_03987 and HKFHAEKI_03988 and HKFHAEKI_03989) | -
URItex: Uridine transport via diffusion (extracellular to periplasm) | Uridine [extracellular space] <=> Uridine [periplasm] | several | - | HKFHAEKI_02525 | -
VANLNtex: Vanillin transport via diffusion  extracellular to periplasm | Vanillin [extracellular space] <=> Vanillin [periplasm] | several | - | - | -
VANLTtex: Vanillate transport via diffusion  extracellular to periplasm | Vanillate [extracellular space] <=> Vanillate [periplasm] | several | - | - | -
NOVBCNtex: Novobiocin transport via diffusion (extracellular to periplasm) | Novobiocin [extracellular space] <=> Novobiocin [periplasm] | several | - | none (spontaneous) | -
NOVBCNtpp: Novobiocin transport via TolC system | H+ [periplasm] + Novobiocin [periplasm] => H+ [cytosol] + Novobiocin [extracellular space] | several | - | (HKFHAEKI_01998 and HKFHAEKI_02589 and HKFHAEKI_02590) or (HKFHAEKI_01998 and HKFHAEKI_02590 and HKFHAEKI_03878) | -